KBase model GCF_000612055.1: Thiamine metabolism
Organism: Trueperella pyogenes
4 reactions and 2 genes.
The model file names no subsystems; reactions are grouped by the subsystem or pathway that their identifiers have in BiGG, VMH, KEGG or MetaCyc, so a group may be only a fragment of its pathway.

- Pyruvate + H+ + Glyceraldehyde3-phosphate => CO2 + 1-deoxy-D-xylulose5-phosphate in the cytosol. 1-Deoxy-D-xylulose-5-phosphate pyruvate-lyase (carboxylating) (EC 2.2.1.7), encoded by CQ11_RS00930.
- ATP + H+ + 4-Amino-5-phosphomethyl-2-methylpyrimidine => ADP + 4-Amino-2-methyl-5-diphosphomethylpyrimidine in the cytosol. ATP:4-amino-2-methyl-5-phosphomethylpyrimidine phosphotransferase (EC 2.7.4.7), no gene assigned.
- 4-Methyl-5--2-phosphoethyl-thiazole + 4-Amino-2-methyl-5-diphosphomethylpyrimidine => PPi + Thiamine phosphate in the cytosol. 2-methyl-4-amino-5-hydroxymethylpyrimidine-diphosphate:4-methyl-5-(2-phosphoethyl)-thiazole 2-methyl-4-aminopyridine-5-methenyltransferase (EC 2.5.1.3), no gene assigned.
- ATP + H+ + Thiamine phosphate <=> ADP + TPP in the cytosol. ATP:thiamin-phosphate phosphotransferase (EC 2.7.4.16), encoded by CQ11_RS03555.